C_leptum (behzadk/ParaGEM): Sulfur metabolism
Organism: an organism or community that the file does not name
3 reactions.
The model file names no subsystems; reactions are grouped by the subsystem or pathway that their identifiers have in BiGG, VMH, KEGG or MetaCyc, so a group may be only a fragment of its pathway.

- H2O + 3'-Phosphoadenylyl sulfate → 2 H+ + Adenosine 3',5'-bisphosphate + Sulfate in the cytosol. PAPSSH (EC 3.6.2.2), no gene assigned.
- 3 Menaquinol 8 [cytosol] + 2 H+ [periplasm] + Sulfite [periplasm] → 3 Menaquinone 8 [cytosol] + 3 H2O [periplasm] + Hydrogen sulfide [periplasm]. Sulfite reductase (menaquinol) periplasmic, no gene assigned.
- 2 Reduced glutathione + Thiosulfate ⇌ Oxidized glutathione + Hydrogen sulfide + Sulfite in the cytosol. Thiosulfate Reductase (EC 2.8.1.3), no gene assigned.